blankName (saracardoso/Metabolic_Models): Transport reactions (part 7 of 22)
Organism: Homo sapiens
4034 reactions and 586 genes.

- glutamine [cytosol] + Na+ [extracellular] + valine [extracellular] -> glutamine [extracellular] + Na+ [cytosol] + valine [cytosol]. MAR05769, encoded by SLC7A6. PMID 14770309, 14770310. MetaNetX MNXR105771.
- glutamine [extracellular] + Na+ [extracellular] + valine [cytosol] -> glutamine [cytosol] + Na+ [cytosol] + valine [extracellular]. MAR05628, encoded by SLC7A6 or SLC7A5. PMID 14770309, 14770310. MetaNetX MNXR105646.
- glutamine [cytosol] + Na+ [extracellular] + threonine [extracellular] -> glutamine [extracellular] + Na+ [cytosol] + threonine [cytosol]. MAR05784, encoded by SLC7A6 or SLC1A5. PMID 14770309, 14770310. MetaNetX MNXR104839.
- glutamine [extracellular] + Na+ [extracellular] + threonine [cytosol] -> glutamine [cytosol] + Na+ [cytosol] + threonine [extracellular]. MAR05629, encoded by SLC7A6 or SLC1A5. PMID 14770309, 14770310. MetaNetX MNXR100255.
- glutamine [cytosol] + homoserine [extracellular] + Na+ [extracellular] -> glutamine [extracellular] + homoserine [cytosol] + Na+ [cytosol]. MAR05799, encoded by SLC7A6. PMID 14770309, 14770310. MetaNetX MNXR105796.
- glutamine [extracellular] + homoserine [cytosol] + Na+ [extracellular] -> glutamine [cytosol] + homoserine [extracellular] + Na+ [cytosol]. MAR05630, encoded by SLC7A6 or SLC7A5. PMID 14770309, 14770310. MetaNetX MNXR105647.
- glutamine [cytosol] + isoleucine [extracellular] + Na+ [extracellular] -> glutamine [extracellular] + isoleucine [cytosol] + Na+ [cytosol]. MAR05814, encoded by SLC7A6. PMID 14770309, 14770310. MetaNetX MNXR105811.
- glutamine [extracellular] + isoleucine [cytosol] + Na+ [extracellular] -> glutamine [cytosol] + isoleucine [extracellular] + Na+ [cytosol]. MAR05631, encoded by SLC7A6 or SLC7A5. PMID 14770309, 14770310. MetaNetX MNXR105648.
- glutamine [cytosol] + lysine [extracellular] -> glutamine [extracellular] + lysine [cytosol]. MAR05909, encoded by SLC7A9 and SLC7A6 and SLC3A1. PMID 14770309, 14770310. MetaNetX MNXR105905. Closed in the default model.
- glutamine [extracellular] + lysine [cytosol] + Na+ [extracellular] -> glutamine [cytosol] + lysine [extracellular] + Na+ [cytosol]. MAR05837, encoded by SLC7A6. PMID 14770309, 14770310. MetaNetX MNXR105834.
- glutamine [cytosol] + ornithine [extracellular] -> glutamine [extracellular] + ornithine [cytosol]. MAR05941, encoded by SLC7A9 and SLC7A6 and SLC3A1. PMID 14770309, 14770310. MetaNetX MNXR105936. Closed in the default model.
- glutamine [extracellular] + Na+ [extracellular] + ornithine [cytosol] -> glutamine [cytosol] + Na+ [cytosol] + ornithine [extracellular]. MAR05839, encoded by SLC7A6. PMID 14770309, 14770310. MetaNetX MNXR105836.
- glutamine [cytosol] + histidine [extracellular] -> glutamine [extracellular] + histidine [cytosol]. MAR05957, encoded by SLC7A9 and SLC7A6 and SLC3A1. PMID 14770309, 14770310. MetaNetX MNXR105951. Closed in the default model.
- glutamine [extracellular] + histidine [cytosol] + Na+ [extracellular] -> glutamine [cytosol] + histidine [extracellular] + Na+ [cytosol]. MAR05840, encoded by SLC7A6. PMID 14770309, 14770310. MetaNetX MNXR105837.
- glutamine [cytosol] + H+ [inner mitochondria] -> glutamine [mitochondria] + H+ [mitochondria]. MAR05101, no gene assigned. PMID 11004451, 2015813. MetaNetX MNXR100259. Closed in the default model.
- glutamine [mitochondria] + H+ [inner mitochondria] -> glutamine [cytosol] + H+ [mitochondria]. MAR05102, no gene assigned. MetaNetX MNXR100259. Closed in the default model.
- glutamine [cytosol] -> glutamine [mitochondria]. L-Glutamine Transport via Electroneutral Transporter, no gene assigned. MetaNetX MNXR100259.
- histidine [extracellular] + serine [cytosol] -> histidine [cytosol] + serine [extracellular]. MAR05958, encoded by SLC7A9 and SLC7A6 and SLC3A1. PMID 14770309, 14770310. MetaNetX MNXR105952. Closed in the default model.
- histidine [cytosol] + Na+ [extracellular] + serine [extracellular] -> histidine [extracellular] + Na+ [cytosol] + serine [cytosol]. MAR05845, encoded by SLC7A6. PMID 14770309, 14770310. MetaNetX MNXR105841.
- histidine [extracellular] + methionine [cytosol] -> histidine [cytosol] + methionine [extracellular]. MAR05959, encoded by SLC7A9 and SLC7A6 and SLC3A1. PMID 14770309, 14770310. MetaNetX MNXR105953. Closed in the default model.
- histidine [cytosol] + methionine [extracellular] + Na+ [extracellular] -> histidine [extracellular] + methionine [cytosol] + Na+ [cytosol]. MAR05850, encoded by SLC7A6. PMID 14770309, 14770310. MetaNetX MNXR105846.
- histidine [extracellular] + tryptophan [cytosol] -> histidine [cytosol] + tryptophan [extracellular]. MAR05960, encoded by SLC7A9 and SLC7A6 and SLC3A1. PMID 14770309, 14770310. MetaNetX MNXR105954. Closed in the default model.
- histidine [cytosol] + Na+ [extracellular] + tryptophan [extracellular] -> histidine [extracellular] + Na+ [cytosol] + tryptophan [cytosol]. MAR05855, encoded by SLC7A6. PMID 14770309, 14770310. MetaNetX MNXR105851.
- histidine [extracellular] + phenylalanine [cytosol] -> histidine [cytosol] + phenylalanine [extracellular]. MAR05961, encoded by SLC7A9 and SLC7A6 and SLC3A1. PMID 14770309, 14770310. MetaNetX MNXR105955. Closed in the default model.
- histidine [cytosol] + Na+ [extracellular] + phenylalanine [extracellular] -> histidine [extracellular] + Na+ [cytosol] + phenylalanine [cytosol]. MAR05860, encoded by SLC7A6. PMID 14770309, 14770310. MetaNetX MNXR105856.
- histidine [extracellular] + tyrosine [cytosol] -> histidine [cytosol] + tyrosine [extracellular]. MAR05962, encoded by SLC7A9 and SLC7A6 and SLC3A1. PMID 14770309, 14770310. MetaNetX MNXR105956. Closed in the default model.
- histidine [cytosol] + Na+ [extracellular] + tyrosine [extracellular] -> histidine [extracellular] + Na+ [cytosol] + tyrosine [cytosol]. MAR05865, encoded by SLC7A6. PMID 14770309, 14770310. MetaNetX MNXR105861.
- histidine [extracellular] + leucine [cytosol] -> histidine [cytosol] + leucine [extracellular]. MAR05964, encoded by SLC7A9 and SLC7A6 and SLC3A1. PMID 14770309, 14770310. MetaNetX MNXR105958. Closed in the default model.
- histidine [cytosol] + leucine [extracellular] + Na+ [extracellular] -> histidine [extracellular] + leucine [cytosol] + Na+ [cytosol]. MAR05875, encoded by SLC7A6. PMID 14770309, 14770310. MetaNetX MNXR105871.
- histidine [extracellular] + proline [cytosol] -> histidine [cytosol] + proline [extracellular]. MAR05965, encoded by SLC7A9 and SLC7A6 and SLC3A1. PMID 14770309, 14770310. MetaNetX MNXR105959. Closed in the default model.
- histidine [cytosol] + Na+ [extracellular] + proline [extracellular] -> histidine [extracellular] + Na+ [cytosol] + proline [cytosol]. MAR05880, encoded by SLC7A6. PMID 14770309, 14770310. MetaNetX MNXR105876.
- histidine [extracellular] + valine [cytosol] -> histidine [cytosol] + valine [extracellular]. MAR05967, encoded by SLC7A9 and SLC7A6 and SLC3A1. PMID 14770309, 14770310. MetaNetX MNXR105961. Closed in the default model.
- histidine [cytosol] + Na+ [extracellular] + valine [extracellular] -> histidine [extracellular] + Na+ [cytosol] + valine [cytosol]. MAR05890, encoded by SLC7A6. PMID 14770309, 14770310. MetaNetX MNXR105886.
- histidine [extracellular] + threonine [cytosol] -> histidine [cytosol] + threonine [extracellular]. MAR05968, encoded by SLC7A9 and SLC7A6 and SLC3A1. PMID 14770309, 14770310. MetaNetX MNXR105962. Closed in the default model.
- histidine [cytosol] + Na+ [extracellular] + threonine [extracellular] -> histidine [extracellular] + Na+ [cytosol] + threonine [cytosol]. MAR05895, encoded by SLC7A6. PMID 14770309, 14770310. MetaNetX MNXR105891.
- histidine [extracellular] + homoserine [cytosol] -> histidine [cytosol] + homoserine [extracellular]. MAR05969, encoded by SLC7A9 and SLC7A6 and SLC3A1. PMID 14770309, 14770310. MetaNetX MNXR105963. Closed in the default model.
- histidine [cytosol] + homoserine [extracellular] + Na+ [extracellular] -> histidine [extracellular] + homoserine [cytosol] + Na+ [cytosol]. MAR05900, encoded by SLC7A6. PMID 14770309, 14770310. MetaNetX MNXR105896.
- histidine [extracellular] + isoleucine [cytosol] -> histidine [cytosol] + isoleucine [extracellular]. MAR05970, encoded by SLC7A9 and SLC7A6 and SLC3A1. PMID 14770309, 14770310. MetaNetX MNXR105964. Closed in the default model.
- histidine [cytosol] + isoleucine [extracellular] + Na+ [extracellular] -> histidine [extracellular] + isoleucine [cytosol] + Na+ [cytosol]. MAR05905, encoded by SLC7A6. PMID 14770309, 14770310. MetaNetX MNXR105901.
- H+ [cytosol] + histidine [extracellular] + Na+ [extracellular] -> H+ [extracellular] + histidine [cytosol] + Na+ [cytosol]. MAR06384, encoded by SLC38A5 or SLC38A2 or SLC6A14. PMID 12845534. MetaNetX MNXR100646.
- H+ [cytosol] + histidine [cytosol] + lysine [mitochondria] -> H+ [mitochondria] + histidine [mitochondria] + lysine [cytosol]. MAR06303, encoded by SLC25A2. PMID 14598172. MetaNetX MNXR106277. Closed in the default model.
- histidine [mitochondria] + lysine [cytosol] + H+ [inner mitochondria] -> H+ [mitochondria] + histidine [cytosol] + lysine [mitochondria]. MAR06304, encoded by SLC25A2. PMID 14598172. MetaNetX MNXR106285. Closed in the default model.
- H+ [cytosol] + histidine [cytosol] + ornithine [mitochondria] -> H+ [mitochondria] + histidine [mitochondria] + ornithine [cytosol]. MAR06313, encoded by SLC25A15 or SLC25A2. PMID 14598172. MetaNetX MNXR106284. Closed in the default model.
- histidine [mitochondria] + ornithine [cytosol] + H+ [inner mitochondria] -> H+ [mitochondria] + histidine [cytosol] + ornithine [mitochondria]. MAR06314, encoded by SLC25A15 or SLC25A2. PMID 14598172. MetaNetX MNXR106287. Closed in the default model.
- citrulline [mitochondria] + histidine [cytosol] + H+ [inner mitochondria] -> citrulline [cytosol] + H+ [mitochondria] + histidine [mitochondria]. MAR06316, encoded by SLC25A2. PMID 14598172. MetaNetX MNXR106291. Closed in the default model.
- citrulline [cytosol] + H+ [cytosol] + lysine [mitochondria] -> citrulline [mitochondria] + H+ [mitochondria] + lysine [cytosol]. MAR06305, encoded by SLC25A2. PMID 14598172. MetaNetX MNXR106278. Closed in the default model.
- citrulline [mitochondria] + lysine [cytosol] + H+ [inner mitochondria] -> citrulline [cytosol] + H+ [mitochondria] + lysine [mitochondria]. MAR06306, encoded by SLC25A2. PMID 14598172. MetaNetX MNXR106289. Closed in the default model.
- citrulline [cytosol] + histidine [mitochondria] + H+ [inner mitochondria] -> citrulline [mitochondria] + H+ [mitochondria] + histidine [cytosol]. MAR06315, encoded by SLC25A2. PMID 14598172. MetaNetX MNXR106288. Closed in the default model.
- citrulline [mitochondria] + ornithine [cytosol] + H+ [inner mitochondria] -> citrulline [cytosol] + H+ [mitochondria] + ornithine [mitochondria]. MAR06317, encoded by SLC25A15 or SLC25A2. PMID 14598172. Closed in the default model.
- citrulline [cytosol] + H+ [cytosol] + ornithine [mitochondria] -> citrulline [mitochondria] + H+ [mitochondria] + ornithine [cytosol]. MAR06318, encoded by SLC25A15 or SLC25A2. PMID 14598172. Closed in the default model.
- citrulline [mitochondria] + H+ [inner mitochondria] -> citrulline [cytosol] + H+ [mitochondria]. MAR06327, encoded by SLC25A15 or SLC25A2. PMID 14598172, 8132483. MetaNetX MNXR96735. Closed in the default model.
- citrulline [cytosol] + ornithine [extracellular] -> citrulline [extracellular] + ornithine [cytosol]. Amino Acid-Polyamine-Organocation (Apc) Tcdb:2.A.3.8.15, encoded by SLC7A9. PMID 14770309, 14770310. MetaNetX MNXR105405. Closed in the default model.
- lysine [cytosol] + ornithine [extracellular] <-> lysine [extracellular] + ornithine [cytosol]. MAR05579, encoded by SLC7A6 or SLC7A5. PMID 14770309, 14770310. MetaNetX MNXR105607.
- lysine [extracellular] -> lysine [cytosol]. MAR05071, encoded by SLC7A2 or SLC38A4 or SLC7A1 or SLC7A3. PMID 17466261, 7718542, 10049700, 10072483, 10391915, 10574970, 11004451, 11311135, 11389679, 11557028, 11564694, 11742812, 11827462, 12117417, 12824232, 14574404, 14770310, 7690540, 9751058, 9759917, 12883891, 16288981, 1904693, 4424190, 6432599, 9868191, 15465786, 16082501. MetaNetX MNXR101269. Closed in the default model.
- lysine [cytosol] + Na+ [extracellular] + serine [extracellular] -> lysine [extracellular] + Na+ [cytosol] + serine [cytosol]. MAR05842, encoded by SLC7A6 or SLC3A1 or SLC7A7. PMID 14770309, 14770310. MetaNetX MNXR104345. Closed in the default model.
- lysine [extracellular] + serine [cytosol] -> lysine [cytosol] + serine [extracellular]. MAR05910, encoded by SLC7A9 and SLC7A6 and SLC3A1. PMID 14770309, 14770310. MetaNetX MNXR105906. Closed in the default model.
- lysine [cytosol] + methionine [extracellular] + Na+ [extracellular] -> lysine [extracellular] + methionine [cytosol] + Na+ [cytosol]. MAR05847, encoded by SLC7A6. PMID 14770309, 14770310. MetaNetX MNXR105843.
- lysine [extracellular] + methionine [cytosol] -> lysine [cytosol] + methionine [extracellular]. MAR05911, encoded by SLC7A9 and SLC7A6 and SLC3A1. PMID 14770309, 14770310. MetaNetX MNXR105907. Closed in the default model.
- lysine [cytosol] + Na+ [extracellular] + tryptophan [extracellular] -> lysine [extracellular] + Na+ [cytosol] + tryptophan [cytosol]. MAR05852, encoded by SLC7A6. PMID 14770309, 14770310. MetaNetX MNXR105848.
- lysine [extracellular] + tryptophan [cytosol] -> lysine [cytosol] + tryptophan [extracellular]. MAR05912, encoded by SLC7A9 and SLC7A6 and SLC3A1. PMID 14770309, 14770310. MetaNetX MNXR105908. Closed in the default model.
- lysine [cytosol] + Na+ [extracellular] + phenylalanine [extracellular] -> lysine [extracellular] + Na+ [cytosol] + phenylalanine [cytosol]. MAR05857, encoded by SLC7A6. PMID 14770309, 14770310. MetaNetX MNXR105853.
- lysine [extracellular] + phenylalanine [cytosol] -> lysine [cytosol] + phenylalanine [extracellular]. MAR05913, encoded by SLC7A9 and SLC7A6 and SLC3A1. PMID 14770309, 14770310. MetaNetX MNXR105909. Closed in the default model.
- lysine [cytosol] + Na+ [extracellular] + tyrosine [extracellular] -> lysine [extracellular] + Na+ [cytosol] + tyrosine [cytosol]. MAR05862, encoded by SLC7A6. PMID 14770309, 14770310. MetaNetX MNXR105858.
- lysine [extracellular] + tyrosine [cytosol] -> lysine [cytosol] + tyrosine [extracellular]. MAR05914, encoded by SLC7A9 and SLC7A6 and SLC3A1. PMID 14770309, 14770310. MetaNetX MNXR105910. Closed in the default model.
- leucine [extracellular] + lysine [cytosol] + Na+ [extracellular] -> leucine [cytosol] + lysine [extracellular] + Na+ [cytosol]. MAR05872, encoded by SLC7A6. PMID 14770309, 14770310. MetaNetX MNXR105868.
- leucine [cytosol] -> leucine [extracellular]. MAR05085, encoded by (SLC7A8 and SLC3A2) or SLC7A2 or SLC7A5 or SLC36A1 or SLC7A1 or SLC43A1 or SLC7A7 or SLC7A3 or SLC43A2. PMID 12930836, 16288981, 911815, 10049700, 10574970, 11389679, 11557028, 11564694, 12824232, 14574404. MetaNetX MNXR101057. Closed in the default model.
- leucine [extracellular] + Na+ [extracellular] -> leucine [cytosol] + Na+ [cytosol]. MAR05315, encoded by SLC7A2 or SLC6A15 or SLC38A1 or SLC38A2 or SLC38A4 or SLC7A1 or SLC7A3 or SLC3A2 or SLC6A19 or SLC6A14. PMID 12930836, 17322374. MetaNetX MNXR101056. Closed in the default model.
- leucine [cytosol] + serine [extracellular] <-> leucine [extracellular] + serine [cytosol]. MAR05505, encoded by SLC7A5. PMID 14770309, 14770310. MetaNetX MNXR105544.
- leucine [cytosol] + methionine [extracellular] <-> leucine [extracellular] + methionine [cytosol]. MAR05516, encoded by SLC7A5 and SLC3A2. PMID 14770309, 14770310. MetaNetX MNXR101477.
- leucine [cytosol] + tryptophan [extracellular] <-> leucine [extracellular] + tryptophan [cytosol]. MAR05526, encoded by SLC7A5. PMID 14770309, 14770310. MetaNetX MNXR105564.
- leucine [cytosol] + phenylalanine [extracellular] <-> leucine [extracellular] + phenylalanine [cytosol]. MAR05535, encoded by SLC7A5 or ABCA1. PMID 14770309, 14770310. MetaNetX MNXR101052.
- leucine [cytosol] + tyrosine [extracellular] <-> leucine [extracellular] + tyrosine [cytosol]. MAR05543, encoded by SLC7A5. PMID 14770309, 14770310. MetaNetX MNXR105574.
- leucine [cytosol] + proline [extracellular] <-> leucine [extracellular] + proline [cytosol]. MAR05557, encoded by SLC7A5. PMID 14770309, 14770310. MetaNetX MNXR105588.
- leucine [cytosol] + valine [extracellular] <-> leucine [extracellular] + valine [cytosol]. MAR05559, encoded by SLC7A5. PMID 14770309, 14770310. MetaNetX MNXR105184.
- leucine [cytosol] + threonine [extracellular] <-> leucine [extracellular] + threonine [cytosol]. MAR05560, encoded by SLC7A5. PMID 14770309, 14770310. MetaNetX MNXR105590.
- homoserine [cytosol] + leucine [extracellular] <-> homoserine [extracellular] + leucine [cytosol]. MAR05561, encoded by SLC7A5. PMID 14770309, 14770310. MetaNetX MNXR105591.
- homoserine [cytosol] + serine [extracellular] <-> homoserine [extracellular] + serine [cytosol]. MAR05510, encoded by SLC7A5. PMID 14770309, 14770310. MetaNetX MNXR105549.
- homoserine [cytosol] + methionine [extracellular] <-> homoserine [extracellular] + methionine [cytosol]. MAR05521, encoded by SLC7A5. PMID 14770309, 14770310. MetaNetX MNXR105559.
- homoserine [cytosol] + tryptophan [extracellular] <-> homoserine [extracellular] + tryptophan [cytosol]. MAR05531, encoded by SLC7A5 or ABCA1. PMID 14770309, 14770310. MetaNetX MNXR105569.
- homoserine [cytosol] + phenylalanine [extracellular] <-> homoserine [extracellular] + phenylalanine [cytosol]. MAR05540, encoded by SLC7A5 or ABCA1. PMID 14770309, 14770310. MetaNetX MNXR105572.
- homoserine [cytosol] + tyrosine [extracellular] <-> homoserine [extracellular] + tyrosine [cytosol]. MAR05548, encoded by SLC7A5. PMID 14770309, 14770310. MetaNetX MNXR105579.
- homoserine [cytosol] + proline [extracellular] <-> homoserine [extracellular] + proline [cytosol]. MAR05566, encoded by SLC7A5. PMID 14770309, 14770310. MetaNetX MNXR105595.
- homoserine [cytosol] + valine [extracellular] <-> homoserine [extracellular] + valine [cytosol]. MAR05573, encoded by SLC7A5. PMID 14770309, 14770310. MetaNetX MNXR105602.
- homoserine [cytosol] + threonine [extracellular] <-> homoserine [extracellular] + threonine [cytosol]. MAR05575, encoded by SLC7A5. PMID 14770309, 14770310. MetaNetX MNXR105604.
- homoserine [cytosol] + isoleucine [extracellular] <-> homoserine [extracellular] + isoleucine [cytosol]. MAR05577, encoded by SLC7A5. PMID 14770309, 14770310. MetaNetX MNXR105606.
- homoserine [extracellular] + Na+ [extracellular] + serine [cytosol] -> homoserine [cytosol] + Na+ [cytosol] + serine [extracellular]. MAR05800, encoded by SLC7A6. PMID 14770309, 14770310. MetaNetX MNXR105797.
- homoserine [cytosol] -> homoserine [extracellular]. MAR05441, encoded by SLC43A1. PMID 12930836, 16288981, 911815, 10049700, 10574970, 11389679, 11557028, 11564694, 12824232, 14574404. MetaNetX MNXR100678. Closed in the default model.
- homoserine [extracellular] + methionine [cytosol] + Na+ [extracellular] -> homoserine [cytosol] + methionine [extracellular] + Na+ [cytosol]. MAR05801, encoded by SLC7A6. PMID 14770309, 14770310. MetaNetX MNXR105798.
- homoserine [cytosol] + Na+ [extracellular] + serine [extracellular] -> homoserine [extracellular] + Na+ [cytosol] + serine [cytosol]. MAR05645, encoded by SLC7A6 or SLC7A5. PMID 14770309, 14770310. MetaNetX MNXR105657.
- homoserine [extracellular] + Na+ [extracellular] + tryptophan [cytosol] -> homoserine [cytosol] + Na+ [cytosol] + tryptophan [extracellular]. MAR05802, encoded by SLC7A6. PMID 14770309, 14770310. MetaNetX MNXR105799.
- homoserine [cytosol] + methionine [extracellular] + Na+ [extracellular] -> homoserine [extracellular] + methionine [cytosol] + Na+ [cytosol]. MAR05660, encoded by SLC7A6 or SLC7A5. PMID 14770309, 14770310. MetaNetX MNXR105672.
- homoserine [extracellular] + Na+ [extracellular] + phenylalanine [cytosol] -> homoserine [cytosol] + Na+ [cytosol] + phenylalanine [extracellular]. MAR05803, encoded by SLC7A6. PMID 14770309, 14770310. MetaNetX MNXR105800.
- homoserine [cytosol] + Na+ [extracellular] + tryptophan [extracellular] -> homoserine [extracellular] + Na+ [cytosol] + tryptophan [cytosol]. MAR05675, encoded by SLC7A6 or SLC7A5. PMID 14770309, 14770310. MetaNetX MNXR105687.
- homoserine [extracellular] + Na+ [extracellular] + tyrosine [cytosol] -> homoserine [cytosol] + Na+ [cytosol] + tyrosine [extracellular]. MAR05804, encoded by SLC7A6. PMID 14770309, 14770310. MetaNetX MNXR105801.
- homoserine [cytosol] + Na+ [extracellular] + phenylalanine [extracellular] -> homoserine [extracellular] + Na+ [cytosol] + phenylalanine [cytosol]. MAR05690, encoded by SLC7A6. PMID 14770309, 14770310. MetaNetX MNXR105702.
- homoserine [extracellular] + leucine [cytosol] + Na+ [extracellular] -> homoserine [cytosol] + leucine [extracellular] + Na+ [cytosol]. MAR05806, encoded by SLC7A6. PMID 14770309, 14770310. MetaNetX MNXR105803.
- homoserine [cytosol] + Na+ [extracellular] + tyrosine [extracellular] -> homoserine [extracellular] + Na+ [cytosol] + tyrosine [cytosol]. MAR05705, encoded by SLC7A6. PMID 14770309, 14770310. MetaNetX MNXR105717.
- homoserine [extracellular] + Na+ [extracellular] + proline [cytosol] -> homoserine [cytosol] + Na+ [cytosol] + proline [extracellular]. MAR05807, encoded by SLC7A6. PMID 14770309, 14770310. MetaNetX MNXR105804.
- homoserine [cytosol] + leucine [extracellular] + Na+ [extracellular] -> homoserine [extracellular] + leucine [cytosol] + Na+ [cytosol]. MAR05735, encoded by SLC7A6. PMID 14770309, 14770310. MetaNetX MNXR105742.
- homoserine [extracellular] + Na+ [extracellular] + valine [cytosol] -> homoserine [cytosol] + Na+ [cytosol] + valine [extracellular]. MAR05809, encoded by SLC7A6. PMID 14770309, 14770310. MetaNetX MNXR105806.
- homoserine [cytosol] + Na+ [extracellular] + proline [extracellular] -> homoserine [extracellular] + Na+ [cytosol] + proline [cytosol]. MAR05750, encoded by SLC7A6. PMID 14770309, 14770310. MetaNetX MNXR105757.
- homoserine [extracellular] + Na+ [extracellular] + threonine [cytosol] -> homoserine [cytosol] + Na+ [cytosol] + threonine [extracellular]. MAR05810, encoded by SLC7A6. PMID 14770309, 14770310. MetaNetX MNXR105807.
- homoserine [cytosol] + Na+ [extracellular] + valine [extracellular] -> homoserine [extracellular] + Na+ [cytosol] + valine [cytosol]. MAR05780, encoded by SLC7A6. PMID 14770309, 14770310. MetaNetX MNXR105782.
- homoserine [extracellular] + isoleucine [cytosol] + Na+ [extracellular] -> homoserine [cytosol] + isoleucine [extracellular] + Na+ [cytosol]. MAR05811, encoded by SLC7A6. PMID 14770309, 14770310. MetaNetX MNXR105808.
- homoserine [cytosol] + Na+ [extracellular] + threonine [extracellular] -> homoserine [extracellular] + Na+ [cytosol] + threonine [cytosol]. MAR05795, encoded by SLC7A6. PMID 14770309, 14770310. MetaNetX MNXR105792.
- homoserine [extracellular] + lysine [cytosol] + Na+ [extracellular] -> homoserine [cytosol] + lysine [extracellular] + Na+ [cytosol]. MAR05897, encoded by SLC7A6. PMID 14770309, 14770310. MetaNetX MNXR105893.
- homoserine [cytosol] + isoleucine [extracellular] + Na+ [extracellular] -> homoserine [extracellular] + isoleucine [cytosol] + Na+ [cytosol]. MAR05826, encoded by SLC7A6. PMID 14770309, 14770310. MetaNetX MNXR105823.
- homoserine [extracellular] + Na+ [extracellular] + ornithine [cytosol] -> homoserine [cytosol] + Na+ [cytosol] + ornithine [extracellular]. MAR05899, encoded by SLC7A6. PMID 14770309, 14770310. MetaNetX MNXR105895.
- homoserine [cytosol] + lysine [extracellular] -> homoserine [extracellular] + lysine [cytosol]. MAR05921, encoded by SLC7A9 and SLC7A6 and SLC3A1. PMID 14770309, 14770310. MetaNetX MNXR105917. Closed in the default model.
- homoserine [extracellular] + Na+ [extracellular] -> homoserine [cytosol] + Na+ [cytosol]. MAR06379, encoded by SLC7A2 or SLC7A1 or SLC7A3. PMID 12845534, 10823827, 11452978, 15632147. MetaNetX MNXR100677. Closed in the default model.
- homoserine [cytosol] + ornithine [extracellular] -> homoserine [extracellular] + ornithine [cytosol]. MAR05953, encoded by SLC7A9 and SLC7A6 and SLC3A1. PMID 14770309, 14770310. MetaNetX MNXR105947. Closed in the default model.
- H+ [cytosol] + homoserine [extracellular] + Na+ [extracellular] -> H+ [extracellular] + homoserine [cytosol] + Na+ [cytosol]. MAR06383, encoded by SLC7A2 or SLC7A1 or SLC7A3. PMID 12845534. MetaNetX MNXR100677. Closed in the default model.
- Na+ [extracellular] + ornithine [cytosol] + serine [extracellular] -> Na+ [cytosol] + ornithine [extracellular] + serine [cytosol]. MAR05844, encoded by SLC7A6. PMID 14770309, 14770310. MetaNetX MNXR105840.
- ornithine [extracellular] -> ornithine [cytosol]. MAR05094, encoded by SLC7A2 or SLC38A4 or SLC7A1 or SLC7A3. PMID 14770310, 11004451, 15465786, 16082501, 17466261, 7718542, 10049700, 10072483, 10391915, 10574970, 11311135, 11389679, 11557028, 11564694, 11742812, 11827462, 12117417, 12824232, 14574404, 7690540, 9751058, 9759917, 12883891, 16288981, 1904693, 4424190, 6432599, 9868191. Closed in the default model.
- methionine [extracellular] + Na+ [extracellular] + ornithine [cytosol] -> methionine [cytosol] + Na+ [cytosol] + ornithine [extracellular]. MAR05849, encoded by SLC7A6. PMID 14770309, 14770310. MetaNetX MNXR105845.
- methionine [cytosol] + serine [extracellular] <-> methionine [extracellular] + serine [cytosol]. MAR05500, encoded by SLC7A5. PMID 14770309, 14770310. MetaNetX MNXR105539.
- methionine [cytosol] + tryptophan [extracellular] <-> methionine [extracellular] + tryptophan [cytosol]. MAR05512, encoded by SLC7A5. PMID 14770309, 14770310. MetaNetX MNXR105551.
- methionine [cytosol] + phenylalanine [extracellular] <-> methionine [extracellular] + phenylalanine [cytosol]. MAR05513, encoded by SLC7A5. PMID 14770309, 14770310. MetaNetX MNXR105552.
- methionine [cytosol] + tyrosine [extracellular] <-> methionine [extracellular] + tyrosine [cytosol]. MAR05514, encoded by SLC7A5. PMID 14770309, 14770310. MetaNetX MNXR105553.
- methionine [cytosol] + proline [extracellular] <-> methionine [extracellular] + proline [cytosol]. MAR05517, encoded by SLC7A5. PMID 14770309, 14770310. MetaNetX MNXR105555.
- methionine [cytosol] + valine [extracellular] <-> methionine [extracellular] + valine [cytosol]. MAR05519, encoded by SLC7A5. PMID 14770309, 14770310. MetaNetX MNXR105557.
- methionine [cytosol] + threonine [extracellular] <-> methionine [extracellular] + threonine [cytosol]. MAR05520, encoded by SLC7A5. PMID 14770309, 14770310. MetaNetX MNXR105558.
- isoleucine [cytosol] + methionine [extracellular] <-> isoleucine [extracellular] + methionine [cytosol]. MAR05522, encoded by SLC7A5. PMID 14770309, 14770310. MetaNetX MNXR105560.
- isoleucine [cytosol] + serine [extracellular] <-> isoleucine [extracellular] + serine [cytosol]. MAR05511, encoded by SLC7A5. PMID 14770309, 14770310. MetaNetX MNXR105550.
- isoleucine [cytosol] + tryptophan [extracellular] <-> isoleucine [extracellular] + tryptophan [cytosol]. MAR05532, encoded by SLC7A5 or ABCA1. PMID 14770309, 14770310. MetaNetX MNXR105570.
- isoleucine [cytosol] + phenylalanine [extracellular] <-> isoleucine [extracellular] + phenylalanine [cytosol]. MAR05541, encoded by SLC7A5 or ABCA1. PMID 14770309, 14770310. MetaNetX MNXR100819.
- isoleucine [cytosol] + tyrosine [extracellular] <-> isoleucine [extracellular] + tyrosine [cytosol]. MAR05549, encoded by SLC7A5. PMID 14770309, 14770310. MetaNetX MNXR105580.
- isoleucine [cytosol] + leucine [extracellular] <-> isoleucine [extracellular] + leucine [cytosol]. MAR05562, encoded by SLC7A5. PMID 14770309, 14770310. MetaNetX MNXR100817.
- isoleucine [cytosol] + proline [extracellular] <-> isoleucine [extracellular] + proline [cytosol]. MAR05567, encoded by SLC7A5. PMID 14770309, 14770310. MetaNetX MNXR105596.
- isoleucine [cytosol] + valine [extracellular] <-> isoleucine [extracellular] + valine [cytosol]. MAR05574, encoded by SLC7A5. PMID 14770309, 14770310. MetaNetX MNXR105603.
- isoleucine [cytosol] + threonine [extracellular] <-> isoleucine [extracellular] + threonine [cytosol]. MAR05576, encoded by SLC7A5. PMID 14770309, 14770310. MetaNetX MNXR105605.
- isoleucine [extracellular] + Na+ [extracellular] + serine [cytosol] -> isoleucine [cytosol] + Na+ [cytosol] + serine [extracellular]. MAR05815, encoded by SLC7A6. PMID 14770309, 14770310. MetaNetX MNXR105812.
- isoleucine [cytosol] + Na+ [extracellular] + serine [extracellular] -> isoleucine [extracellular] + Na+ [cytosol] + serine [cytosol]. MAR05646, encoded by SLC7A6 or SLC7A5. PMID 14770309, 14770310. MetaNetX MNXR105658.
- isoleucine [extracellular] + methionine [cytosol] + Na+ [extracellular] -> isoleucine [cytosol] + methionine [extracellular] + Na+ [cytosol]. MAR05816, encoded by SLC7A6. PMID 14770309, 14770310. MetaNetX MNXR105813.
- isoleucine [cytosol] + methionine [extracellular] + Na+ [extracellular] -> isoleucine [extracellular] + methionine [cytosol] + Na+ [cytosol]. MAR05661, encoded by SLC7A6 or SLC7A5. PMID 14770309, 14770310. MetaNetX MNXR105673.
- isoleucine [extracellular] + Na+ [extracellular] + tryptophan [cytosol] -> isoleucine [cytosol] + Na+ [cytosol] + tryptophan [extracellular]. MAR05817, encoded by SLC7A6. PMID 14770309, 14770310. MetaNetX MNXR105814.
- isoleucine [cytosol] + Na+ [extracellular] + tryptophan [extracellular] -> isoleucine [extracellular] + Na+ [cytosol] + tryptophan [cytosol]. MAR05676, encoded by SLC7A6 or SLC7A5. PMID 14770309, 14770310. MetaNetX MNXR105688.
- isoleucine [extracellular] + Na+ [extracellular] + phenylalanine [cytosol] -> isoleucine [cytosol] + Na+ [cytosol] + phenylalanine [extracellular]. MAR05818, encoded by SLC7A6. PMID 14770309, 14770310. MetaNetX MNXR105815.
- isoleucine [cytosol] + Na+ [extracellular] + phenylalanine [extracellular] -> isoleucine [extracellular] + Na+ [cytosol] + phenylalanine [cytosol]. MAR05691, encoded by SLC7A6. PMID 14770309, 14770310. MetaNetX MNXR105703.
- isoleucine [extracellular] + Na+ [extracellular] + tyrosine [cytosol] -> isoleucine [cytosol] + Na+ [cytosol] + tyrosine [extracellular]. MAR05819, encoded by SLC7A6. PMID 14770309, 14770310. MetaNetX MNXR105816.
- isoleucine [cytosol] + Na+ [extracellular] + tyrosine [extracellular] -> isoleucine [extracellular] + Na+ [cytosol] + tyrosine [cytosol]. MAR05706, encoded by SLC7A6. PMID 14770309, 14770310. MetaNetX MNXR105718.
- isoleucine [extracellular] + leucine [cytosol] + Na+ [extracellular] -> isoleucine [cytosol] + leucine [extracellular] + Na+ [cytosol]. MAR05821, encoded by SLC7A6. PMID 14770309, 14770310. MetaNetX MNXR105818.
- isoleucine [cytosol] + leucine [extracellular] + Na+ [extracellular] -> isoleucine [extracellular] + leucine [cytosol] + Na+ [cytosol]. MAR05736, encoded by SLC7A6. PMID 14770309, 14770310. MetaNetX MNXR105743.
- isoleucine [extracellular] + Na+ [extracellular] + proline [cytosol] -> isoleucine [cytosol] + Na+ [cytosol] + proline [extracellular]. MAR05822, encoded by SLC7A6. PMID 14770309, 14770310. MetaNetX MNXR105819.
- isoleucine [cytosol] + Na+ [extracellular] + proline [extracellular] -> isoleucine [extracellular] + Na+ [cytosol] + proline [cytosol]. MAR05751, encoded by SLC7A6. PMID 14770309, 14770310. MetaNetX MNXR105758.
- isoleucine [extracellular] + Na+ [extracellular] + valine [cytosol] -> isoleucine [cytosol] + Na+ [cytosol] + valine [extracellular]. MAR05824, encoded by SLC7A6. PMID 14770309, 14770310. MetaNetX MNXR105821.
- isoleucine [cytosol] + Na+ [extracellular] + valine [extracellular] -> isoleucine [extracellular] + Na+ [cytosol] + valine [cytosol]. MAR05781, encoded by SLC7A6. PMID 14770309, 14770310. MetaNetX MNXR105783.
- isoleucine [extracellular] + Na+ [extracellular] + threonine [cytosol] -> isoleucine [cytosol] + Na+ [cytosol] + threonine [extracellular]. MAR05825, encoded by SLC7A6. PMID 14770309, 14770310. MetaNetX MNXR105822.
- isoleucine [cytosol] + Na+ [extracellular] + threonine [extracellular] -> isoleucine [extracellular] + Na+ [cytosol] + threonine [cytosol]. MAR05796, encoded by SLC7A6. PMID 14770309, 14770310. MetaNetX MNXR105793.
- isoleucine [extracellular] + lysine [cytosol] + Na+ [extracellular] -> isoleucine [cytosol] + lysine [extracellular] + Na+ [cytosol]. MAR05902, encoded by SLC7A6. PMID 14770309, 14770310. MetaNetX MNXR105898.
- isoleucine [cytosol] + lysine [extracellular] -> isoleucine [extracellular] + lysine [cytosol]. MAR05922, encoded by SLC7A9 and SLC7A6 and SLC3A1. PMID 14770309, 14770310. MetaNetX MNXR105918. Closed in the default model.
- isoleucine [extracellular] + Na+ [extracellular] + ornithine [cytosol] -> isoleucine [cytosol] + Na+ [cytosol] + ornithine [extracellular]. MAR05904, encoded by SLC7A6. PMID 14770309, 14770310. MetaNetX MNXR105900.
- isoleucine [cytosol] + ornithine [extracellular] -> isoleucine [extracellular] + ornithine [cytosol]. MAR05954, encoded by SLC7A9 and SLC7A6 and SLC3A1. PMID 14770309, 14770310. MetaNetX MNXR105948. Closed in the default model.
- chloride [extracellular] + isoleucine [extracellular] + 2 Na+ [extracellular] -> chloride [cytosol] + isoleucine [cytosol] + 2 Na+ [cytosol]. MAR09594, encoded by SLC6A9 or SLC6A14. Closed in the default model.
- isoleucine [cytosol] + H+ [inner mitochondria] -> H+ [mitochondria] + isoleucine [mitochondria]. MAR05107, no gene assigned. MetaNetX MNXR100824. Closed in the default model.
- isoleucine [cytosol] <-> isoleucine [mitochondria]. Transport of Isoleucine, Mitochondrial (EC 1.1.1.42), no gene assigned. PMID 11004451. MetaNetX MNXR100824.
- chloride [extracellular] + isoleucine [extracellular] + Na+ [extracellular] -> chloride [cytosol] + isoleucine [cytosol] + Na+ [cytosol]. Iso-Leucine Transport by B0At3, encoded by CLTRN and SLC6A18. Closed in the default model.
- Na+ [extracellular] + ornithine [cytosol] + tryptophan [extracellular] -> Na+ [cytosol] + ornithine [extracellular] + tryptophan [cytosol]. MAR05854, encoded by SLC7A6. PMID 14770309, 14770310. MetaNetX MNXR105850.
- ornithine [extracellular] + serine [cytosol] -> ornithine [cytosol] + serine [extracellular]. MAR05942, encoded by SLC7A9 and SLC7A6 and SLC3A1. PMID 14770309, 14770310. MetaNetX MNXR105937. Closed in the default model.
- Na+ [extracellular] + ornithine [cytosol] + phenylalanine [extracellular] -> Na+ [cytosol] + ornithine [extracellular] + phenylalanine [cytosol]. MAR05859, encoded by SLC7A6. PMID 14770309, 14770310. MetaNetX MNXR105855.
- methionine [cytosol] + ornithine [extracellular] -> methionine [extracellular] + ornithine [cytosol]. MAR05943, encoded by SLC7A9 and SLC7A6 and SLC3A1. PMID 14770309, 14770310. MetaNetX MNXR105938. Closed in the default model.
- methionine [extracellular] + Na+ [extracellular] + serine [cytosol] -> methionine [cytosol] + Na+ [cytosol] + serine [extracellular]. MAR05650, encoded by SLC7A6 or SLC7A5. PMID 14770309, 14770310. MetaNetX MNXR105662.
- methionine [cytosol] + Na+ [extracellular] + serine [extracellular] -> methionine [extracellular] + Na+ [cytosol] + serine [cytosol]. MAR05635, encoded by SLC7A6 or SLC7A5. PMID 14770309, 14770310. MetaNetX MNXR105650.
- methionine [extracellular] + Na+ [extracellular] + tryptophan [cytosol] -> methionine [cytosol] + Na+ [cytosol] + tryptophan [extracellular]. MAR05651, encoded by SLC7A6 or SLC7A5. PMID 14770309, 14770310. MetaNetX MNXR105663.
- methionine [cytosol] + Na+ [extracellular] + tryptophan [extracellular] -> methionine [extracellular] + Na+ [cytosol] + tryptophan [cytosol]. MAR05666, encoded by SLC7A6 or SLC7A5. PMID 14770309, 14770310. MetaNetX MNXR105678.
- methionine [extracellular] + Na+ [extracellular] + phenylalanine [cytosol] -> methionine [cytosol] + Na+ [cytosol] + phenylalanine [extracellular]. MAR05652, encoded by SLC7A6 or SLC7A5. PMID 14770309, 14770310. MetaNetX MNXR105664.
- methionine [cytosol] + Na+ [extracellular] + phenylalanine [extracellular] -> methionine [extracellular] + Na+ [cytosol] + phenylalanine [cytosol]. MAR05681, encoded by SLC7A6. PMID 14770309, 14770310. MetaNetX MNXR105693.
- methionine [extracellular] + Na+ [extracellular] + tyrosine [cytosol] -> methionine [cytosol] + Na+ [cytosol] + tyrosine [extracellular]. MAR05653, encoded by SLC7A6 or SLC7A5. PMID 14770309, 14770310. MetaNetX MNXR105665.
- methionine [cytosol] + Na+ [extracellular] + tyrosine [extracellular] -> methionine [extracellular] + Na+ [cytosol] + tyrosine [cytosol]. MAR05696, encoded by SLC7A6. PMID 14770309, 14770310. MetaNetX MNXR105708.
- leucine [cytosol] + methionine [extracellular] + Na+ [extracellular] -> leucine [extracellular] + methionine [cytosol] + Na+ [cytosol]. MAR05655, encoded by SLC7A6 or SLC7A5. PMID 14770309, 14770310. MetaNetX MNXR105667.
- leucine [extracellular] + Na+ [extracellular] + serine [cytosol] -> leucine [cytosol] + Na+ [cytosol] + serine [extracellular]. MAR05725, encoded by SLC7A6. PMID 14770309, 14770310. MetaNetX MNXR105732.